One subsystem of AGORA2 Staphylococcus epidermidis SK135, a genome-scale metabolic model of Staphylococcus epidermidis SK135, version 2.01: 6 reactions and 8 genes.

- 2-(Acetamidomethylene)succinate + 2 H2O + H+ => Acetate + CO2 + Ammonium + Succinic semialdehyde in the cytosol. 2-(Acetamidomethylene)succinate amidohydrolase (deaminating,decarboxylating), encoded by EQW00_RS07275 [WP_001832789.1].
- H2O + O-Phospho-4-hydroxy-L-threonine => 4-Hydroxy-L-threonine + phosphate in the cytosol. 4-Hydroxy-L-threonine synthase (EC 4.2.3.1), encoded by HMPREF0797_RS03130 or WP_001829478.1.
- Glyceraldehyde 3-phosphate + L-glutamine + D-ribulose 5-phosphate(2-) => L-glutamate + 3 H2O + H+ + phosphate + Pyridoxal 5-phosphate in the cytosol. Pyridoxine biosynthesis glutamine amidotransferase (EC 2.4.2.-), encoded by HMPREF0797_RS08945 or HMPREF0797_RS08940.
- ATP + Pyridoxamine => ADP + H+ + Pyridoxamine 5-phosphate in the cytosol. Pyridoxamine Kinase (EC 2.7.1.35), encoded by WP_032604430.1 or HMPREF0797_RS0111940.
- ATP + Pyridoxal => ADP + H+ + Pyridoxal 5-phosphate in the cytosol. Pyridoxal Kinase (EC 2.7.1.35), encoded by 596317.3.483_12.peg.
- ATP + Pyridoxine => ADP + H+ + Pyridoxine 5-phosphate in the cytosol. Pyridoxine Kinase (EC 2.7.1.35), encoded by HMPREF0797_RS0111940 or WP_032604430.1.

Subsystem: Vitamin B6 metabolism